UMP biosynthesis II in an organism or community that the file does not name
Subsystem of BPE_RA9 (Devlin-Moyer/macaw), a genome-scale metabolic model of an organism or community that the file does not name. It holds 4 reactions and 7 genes.

reaction | equation | compartment | EC | gene rule | PMID
CARBPSYN-RXN: carbamoyl phosphate synthase;carbamoyl-phosphate synthetase;glutamine-dependent carbamoyl-phosphate synthase;carbamoyl-phosphate synthase (glutamine-hydrolysing);carbamoyl phosphate synthetase | 2 ATP + L-glutamine + hydrogencarbonate + H2O -> 2 ADP + carbamoyl phosphate + L-glutamate + 2 H+ + phosphate | system | 6.3.5.5 | BP1452 or BP1453 | -
ASPCARBTRANS-RXN: aspartate carbamoyltransferase;aspartate transcarbamylase | carbamoyl phosphate + L-aspartate <-> N-carbamoyl-L-aspartate + H+ + phosphate | system | 2.1.3.2 | BP0321 or BP2562 | -
DIHYDROOROT-RXN: dihydrooratase;dihydroorotase | (S)-dihydroorotate + H2O <-> N-carbamoyl-L-aspartate + H+ | system | 3.5.2.3 | BP0322 or BP3035 | -
OROPRIBTRANS-RXN: orotate phosphoribosyltransferase | orotidine 5'-phosphate + diphosphate <-> orotate + 5-phospho-alpha-D-ribose 1-diphosphate | system | 2.4.2.10 | BP0370 | -

Genes: BP1452, BP1453, BP0321, BP2562, BP0322, BP3035, BP0370